Ether lipid metabolism in Francisella tularensis subsp. tularensis SCHU S4
Subsystem of 177416.18 (emmamglass/PATHGENN), a genome-scale metabolic model of Francisella tularensis subsp. tularensis SCHU S4. It holds 3 reactions and 4 genes.
The model file names no subsystems; reactions are grouped by the subsystem or pathway that their identifiers have in BiGG, VMH, KEGG or MetaCyc, so a group may be only a fragment of its pathway.
The model names genes by KEGG entries, such as mmai:sS8_2624. These are probably homologs, not this organism's own genes.

- Plasmenylethanolamine + H2O <=> Aminoethanol + 2-Acyl-1-(1-alkenyl)-sn-glycero-3-phosphate + H+ in the cytosol. R07385 (EC 3.1.4.4), encoded by mmai:sS8_2624 or xtn:FD63_09840.
- H2O + Plasmenylethanolamine <=> 1-Alkenyl-2-acylglycerol + H+ + Phosphoethanolamine in the cytosol. Plasmenylethanolamine ethanolamine phosphohydrolase (EC 3.1.4.3), encoded by ftu:FTT_0221.
- 2-Acyl-1-alkyl-sn-glycero-3-phosphate + H2O <=> 1-Alkyl-2-acylglycerol + Phosphate in the cytosol. 1-Alkyl-2-acyl-sn-glycero-3-phosphate phosphohydrolase (EC 3.1.3.4), encoded by ftl:FTL_1728.